One subsystem of AGORA2 Escherichia coli 2860650, a genome-scale metabolic model of Escherichia coli 2860650, version 2.01: 4 reactions and 7 genes.

1. Diphosphomevalonate Decarboxylase, Cytosol
   (R)-5-Diphosphomevalonate + ATP => ADP + CO2 + Isopentenyl diphosphate + phosphate  (cytosol)
   Genes: WP_000137662.1

2. Isopentenyl-Diphosphate D-Isomerase, EC 5.3.3.2
   Isopentenyl diphosphate <=> Dimethylallyl diphosphate  (cytosol)
   Genes: WP_001192814.1 or EC2860650_RS17755

3. (2E,6E)-farnesyl-diphosphate diphosphate-lyase(alpha-farnesene-forming)
   Farnesyl diphosphate <=> alpha-Farnesene + Diphosphate  (cytosol)
   Genes: EC2860650_RS14610 or WP_000918470.1

4. Mevalonate Kinase (ATP) Cytosol
   ATP + (R)-mevalonate => (R)-5-phosphonatomevalonate(3-) + ADP + H+  (cytosol)
   Genes: WP_001219320.1 or EC2860650_RS14720

Genes: WP_000137662.1, EC2860650_RS14610, WP_000918470.1, WP_001192814.1, EC2860650_RS17755, WP_001219320.1, EC2860650_RS14720

Subsystem: Squalene and cholesterol synthesis